O-Antigen nucleotide sugar biosynthesis - Pseudomonas sp. RU47
KEGG pathway psru00541
Organism: Pseudomonas sp. RU47 (Prokaryotes > Bacteria > other Gammaproteobacteria > Pseudomonas)
Genes are placed on KEGG's reference pathway by orthology. The organism may not use every step.
Only part of this genome's gene assignments is listed here.
Class: Metabolism > Glycan biosynthesis and metabolism

CDP-Abe biosynthesis, Glc-1P => CDP-Abe (module M01030, partly present):
1) D-Glucose 1-phosphate <=> CDP-glucose. CTP + D-Glucose 1-phosphate <=> Diphosphate + CDP-glucose (R00956, EC 2.7.7.33). Catalysed by glucose-1-phosphate cytidylyltransferase: rfbF (CCX46_07755).
2) CDP-glucose => CDP-4-dehydro-6-deoxy-D-glucose. CDP-glucose <=> CDP-4-dehydro-6-deoxy-D-glucose + H2O (R02426, EC 4.2.1.45). Catalysed by CDP-glucose 4,6-dehydratase: rfbG (CCX46_07760).
3) CDP-4-dehydro-6-deoxy-D-glucose => CDP-4-dehydro-3,6-dideoxy-D-glucose. Reaction R03391 or R03392.
4) CDP-4-dehydro-3,6-dideoxy-D-glucose => CDP-abequose. Reaction R08711.

Further reactions:
  UDP-N-acetyl-alpha-D-glucosamine => UDP-2-acetamido-2,6-dideoxy-beta-L-arabino-hexos-4-ulose. UDP-N-acetyl-alpha-D-glucosamine <=> UDP-2-acetamido-2,6-dideoxy-beta-L-arabino-hexos-4-ulose + H2O (R09697, EC 4.2.1.115). Catalysed by UDP-N-acetylglucosamine 4,6-dehydratase: pseB (CCX46_07795).
  UDP-L-Ara4FN => Undecaprenyl phosphate alpha-L-Ara4FN. UDP-L-Ara4FN + di-trans,poly-cis-Undecaprenyl phosphate <=> Undecaprenyl phosphate alpha-L-Ara4FN + UDP (R07661, EC 2.4.2.53). Catalysed by undecaprenyl-phosphate 4-deoxy-4-formamido-L-arabinose transferase: CCX46_15160.
  dTDP-glucose => dTDP-4-oxo-6-deoxy-D-glucose. dTDP-glucose <=> dTDP-4-oxo-6-deoxy-D-glucose + H2O (R06513, EC 4.2.1.46). Catalysed by dTDP-glucose 4,6-dehydratase: rfbB (CCX46_21225).
  3-Deoxy-D-manno-octulosonate 8-phosphate => 3-Deoxy-D-manno-octulosonate. 3-Deoxy-D-manno-octulosonate 8-phosphate + H2O <=> 3-Deoxy-D-manno-octulosonate + Orthophosphate (R03350, EC 3.1.3.45). Catalysed by 3-deoxy-D-manno-octulosonate 8-phosphate phosphatase (KDO 8-P phosphatase): CCX46_04355.
  GDP-mannose => GDP-4-dehydro-6-deoxy-D-mannose. GDP-mannose <=> GDP-4-dehydro-6-deoxy-D-mannose + H2O (R00888, EC 4.2.1.47). Catalysed by GDPmannose 4,6-dehydratase: gmd (CCX46_29915).
  D-Mannose 1-phosphate <=> GDP-mannose. GTP + D-Mannose 1-phosphate <=> Diphosphate + GDP-mannose (R00885, EC 2.7.7.13). Catalysed by mannose-1-phosphate guanylyltransferase / mannose-6-phosphate isomerase: CCX46_29920.
  D-Glucose 1-phosphate <=> UDP-glucose. UTP + D-Glucose 1-phosphate <=> Diphosphate + UDP-glucose (R00289, EC 2.7.7.9). Catalysed by UTP--glucose-1-phosphate uridylyltransferase: galU (CCX46_13245), galU (CCX46_20070).
  N-Acetyl-alpha-D-glucosamine 1-phosphate => UDP-N-acetyl-alpha-D-glucosamine. UTP + N-Acetyl-alpha-D-glucosamine 1-phosphate <=> Diphosphate + UDP-N-acetyl-alpha-D-glucosamine (R00416, EC 2.7.7.23). Catalysed by bifunctional UDP-N-acetylglucosamine pyrophosphorylase / glucosamine-1-phosphate N-acetyltransferase: glmU (CCX46_29975).

Modules complete in this genome:
  CMP-KDO biosynthesis, ribulose-5P => CMP-KDO (M00063)
  Und-P-alpha-L-Ara4N biosynthesis, UDP-Glc => UDP-L-Ara4FN => Und-P-alpha-L-Ara4N (M00761)
  dTDP-L-Rha biosynthesis, Glc-1P => dTDP-L-Rha (M00793)
  GDP-D-Rha biosynthesis, GDP-Man => GDP-D-Rha (M01018)
